Cardiolipin Biosynthesis CL(22:6(4Z,7Z,10Z,13Z,16Z,19Z)/18:0/20:4(5Z,8Z,11Z,14Z)/22:5(7Z,10Z,13Z,16Z,19Z)) (SMP0696348)

Organism: Rattus norvegicus
Category: Metabolite Pathway / Metabolic

Summary
Cardiolipin (CL) is an important component of the inner mitochondrial membrane where it constitutes about 20% of the total lipid composition. It is essential for the optimal function of numerous enzymes that are involved in mitochondrial energy metabolism (Wikipedia). Cardiolipin biosynthesis occurs mainly in the mitochondria, but there also exists an alternative synthesis route for CDP-diacylglycerol that takes place in the endoplasmic reticulum. This second route may supplement this pathway. All membrane-localized enzymes are coloured dark green in the image. First, dihydroxyacetone phosphate (or glycerone phosphate) from glycolysis is used by the cytosolic enzyme glycerol-3-phosphate dehydrogenase [NAD(+)] to synthesize sn-glycerol 3-phosphate. Second, the mitochondrial outer membrane enzyme glycerol-3-phosphate acyltransferase esterifies an acyl-group to the sn-1 position of sn-glycerol 3-phosphate to form 1-acyl-sn-glycerol 3-phosphate (lysophosphatidic acid or LPA). Third, the enzyme 1-acyl-sn-glycerol-3-phosphate acyltransferase converts LPA into phosphatidic acid (PA or 1,2-diacyl-sn-glycerol 3-phosphate) by esterifying an acyl-group to the sn-2 position of the glycerol backbone. PA is then transferred to the inner mitochondrial membrane to continue cardiolipin synthesis. Fourth, magnesium-dependent phosphatidate cytidylyltransferase catalyzes the conversion of PA into CDP-diacylglycerol. Fifth, CDP-diacylglycerol--glycerol-3-phosphate 3-phosphatidyltransferase synthesizes phosphatidylglycerophosphate (PGP). Sixth, phosphatidylglycerophosphatase and protein-tyrosine phosphatase dephosphorylates PGP to form phosphatidylglycerol (PG). Last, cardiolipin synthase catalyzes the synthesis of cardiolipin by transferring a phosphatidyl group from a second CDP-diacylglycerol to PG. It requires a divalent metal cation cofactor.

References
PMID 15057822, PMID 22673903, PMID 15489334, PMID 15632090